One subsystem of Path2Models BMID000000141520, a genome-scale metabolic model of Moraxella catarrhalis (strain RH4): 5 reactions and 2 genes.
The model assigns no subsystems; reactions are grouped by the KEGG pathway of their KEGG reaction, so a group may be only a fragment of its pathway. Arrows are two-way because the pipeline did not curate directions.

reaction | equation | compartment | EC | gene rule | PMID
trans-3-Chloro-2-propene-1-ol:NAD+ oxidoreductase | H(+) + NADH(2-) + trans-3-Chloroallyl aldehyde <-> 3-chloroprop-2-en-1-ol + NAD(+) | intracellular | 1.1.1.1 | MCR_0444 | -
cis-3-chloro-2-propene-1-ol:NAD+ oxidoreductase | H(+) + NADH(2-) + cis-3-Chloroallyl aldehyde <-> cis-3-chloroprop-2-en-1-ol + NAD(+) | intracellular | 1.1.1.1 | MCR_0444 | -
Chloroacetaldehyde:NAD+ oxidoreductase | 2 H(+) + NADH(2-) + chloroacetate <-> chloroacetaldehyde + H2O + NAD(+) | intracellular | 1.2.1.-, 1.2.1.3 | MCR_0557 | -
R05237 | H2O + trans-3-Chloroallyl aldehyde <-> 2 H(+) + 3-chloroacrylate | intracellular | 1.2.1.3 | MCR_0557 | -
R05238 | H2O + cis-3-Chloroallyl aldehyde <-> 2 H(+) + cis-3-Chloroacrylic acid | intracellular | 1.2.1.3 | MCR_0557 | -

Genes: MCR_0444, MCR_0557

Subsystem: Chloroalkane and chloroalkene degradation